Skeletal Muscle ['T3(81385)'] (ACabbia/tissueModels-distance): Nucleotide Salvage Pathway
Organism: an organism or community that the file does not name
46 reactions and 78 genes.
The model file names no subsystems; reactions are grouped by the subsystem or pathway that their identifiers have in BiGG, VMH, KEGG or MetaCyc, so a group may be only a fragment of its pathway.

reaction | equation | compartment | EC | gene rule | PMID
adenylate cyclase | ATP(4-) => 3',5'-cyclic AMP(1-) + diphosphate(3-) | cytoplasm | 4.6.1.1 | HGNC:21285 or HGNC:232 or HGNC:233 or HGNC:234 or HGNC:235 or HGNC:236 or HGNC:237 or HGNC:238 or HGNC:239 or HGNC:240 | -
3,5-cyclic-nucleotide phosphodiesterase | 3',5'-cyclic AMP(1-) + water => AMP(2-) + proton | cytoplasm | 3.1.4.17, 3.1.4.53 | HGNC:8772 or HGNC:8773 or HGNC:8774 or HGNC:8775 or HGNC:8776 or HGNC:8777 or HGNC:8778 or HGNC:8779 or HGNC:8780 or HGNC:8781 or HGNC:8782 or HGNC:8783 or HGNC:8791 or HGNC:8792 or HGNC:8793 or HGNC:8794 | -
adenylate kinase | AMP(2-) + ATP(4-) <=> 2 ADP(3-) | cytoplasm | 2.7.4.3 | HGNC:20091 or HGNC:361 or HGNC:362 or HGNC:365 | -
cytidylate kinase (CMP) | ATP(4-) + CMP(2-) <=> ADP(3-) + CDP(3-) | cytoplasm | 2.7.4.14, 2.7.4.25 | HGNC:18170 | -
cytidylate kinase (dCMP) | ATP(4-) + dCMP(2-) <=> ADP(3-) + dCDP(3-) | cytoplasm | 2.7.4.13, 2.7.4.14, 2.7.4.25 | HGNC:18170 | -
deoxyguanylate kinase (dGMP:ATP) | ATP(4-) + dGMP(2-) <=> ADP(3-) + dGDP(2-) | cytoplasm | 2.7.4.12, 2.7.4.13, 2.7.4.8 | HGNC:4693 | -
guanylate kinase (GMP:ATP) | ATP(4-) + GMP(2-) <=> ADP(3-) + GDP(3-) | cytoplasm | 2.7.4.8 | HGNC:4693 | -
nucleoside-diphosphate kinase (ATP:GDP) | ATP(4-) + GDP(3-) <=> ADP(3-) + GTP(4-) | cytoplasm | 2.7.4.6 | HGNC:20461 or HGNC:20567 or (HGNC:7849 and HGNC:7850) or HGNC:7851 | -
nucleoside-diphosphate kinase (ATP:UDP) | ATP(4-) + UDP(3-) <=> ADP(3-) + UTP(4-) | cytoplasm | 2.7.4.6 | HGNC:20461 or HGNC:20567 or (HGNC:7849 and HGNC:7850) or HGNC:7851 | -
nucleoside-diphosphate kinase (ATP:CDP) | ATP(4-) + CDP(3-) <=> ADP(3-) + CTP(4-) | cytoplasm | 2.7.4.6 | HGNC:20461 or HGNC:20567 or (HGNC:7849 and HGNC:7850) or HGNC:7851 | -
nucleoside-diphosphate kinase (ATP:dTDP) | ATP(4-) + dTDP(3-) <=> ADP(3-) + dTTP(4-) | cytoplasm | 2.7.4.6 | HGNC:20461 or HGNC:20567 or (HGNC:7849 and HGNC:7850) or HGNC:7851 | -
Nucleoside-diphosphate kinase (ATP:dGDP) | ATP(4-) + dGDP(2-) <=> ADP(3-) + dGTP | cytoplasm | 2.7.4.6 | HGNC:20461 or HGNC:20567 or (HGNC:7849 and HGNC:7850) or HGNC:7851 | -
Nucleoside-diphosphate kinase (ATP:dUDP) | ATP(4-) + dUDP(3-) <=> ADP(3-) + dUTP | cytoplasm | 2.7.4.6 | HGNC:20461 or HGNC:20567 or (HGNC:7849 and HGNC:7850) or HGNC:7851 | -
nucleoside-diphosphate kinase (ATP:dCDP) | ATP(4-) + dCDP(3-) <=> ADP(3-) + dCTP | cytoplasm | 2.7.4.6 | HGNC:20461 or HGNC:20567 or (HGNC:7849 and HGNC:7850) or HGNC:7851 | -
Nucleoside-diphosphate kinase (ATP:dADP) | ATP(4-) + dADP(3-) <=> ADP(3-) + dATP(4-) | cytoplasm | 2.7.4.6 | HGNC:20461 or HGNC:20567 or (HGNC:7849 and HGNC:7850) or HGNC:7851 | -
ribonucleoside-diphosphate reductase (ADP) | ADP(3-) + thioredoxin => dADP(3-) + water + thioredoxin disulfide | cytoplasm | 1.17.4.1 | (HGNC:10451 and HGNC:10452) or HGNC:17296 | -
UMP kinase | ATP(4-) + UMP(2-) <=> ADP(3-) + UDP(3-) | cytoplasm | 2.7.4.14, 2.7.4.22, 2.7.4.4 | HGNC:18170 | -
ribonucleoside-diphosphate reductase (UDP) | thioredoxin + UDP(3-) => dUDP(3-) + water + thioredoxin disulfide | cytoplasm | 1.17.4.1 | (HGNC:10451 and HGNC:10452) or HGNC:17296 | -
guanylate cyclase | GTP(4-) => 3',5'-cyclic GMP(1-) + diphosphate(3-) | cytoplasm | 4.6.1.1, 4.6.1.2 | (HGNC:4684 and HGNC:4687) or (HGNC:4685 and HGNC:4686) or (HGNC:4685 and HGNC:4687) or HGNC:4688 or HGNC:4689 or HGNC:4691 or HGNC:7943 or HGNC:7944 | -
3,5-cyclic-nucleotide phosphodiesterase | 3',5'-cyclic GMP(1-) + water => GMP(2-) + proton | cytoplasm | 3.1.4.17, 3.1.4.35 | HGNC:8772 or HGNC:8773 or HGNC:8774 or HGNC:8775 or HGNC:8776 or HGNC:8777 or HGNC:8778 or HGNC:8779 or HGNC:8784 or (HGNC:8785 and HGNC:8786 and HGNC:8787 and HGNC:8788 and HGNC:8789) or (HGNC:8785 and HGNC:8786 and HGNC:8790) or HGNC:8787 or HGNC:8795 | -
5-nucleotidase (GMP) | GMP(2-) + water => guanosine + hydrogenphosphate | cytoplasm | 3.1.3.5 | HGNC:17818 or HGNC:17820 or HGNC:8021 or HGNC:8022 | -
purine-nucleoside phosphorylase (Guanosine) | guanosine + hydrogenphosphate <=> guanine + alpha-D-ribose 1-phosphate(2-) | cytoplasm | 2.4.2.1, 2.4.2.15 | HGNC:7892 | -
guanine phosphoribosyltransferase | guanine + 5-O-phosphonato-alpha-D-ribofuranosyl diphosphate(5-) => GMP(2-) + diphosphate(3-) | cytoplasm | 2.4.2.22, 2.4.2.7, 2.4.2.8 | HGNC:5157 | -
purine-nucleoside phosphorylase (Adenosine) | adenosine + hydrogenphosphate <=> adenine + alpha-D-ribose 1-phosphate(2-) | cytoplasm | 2.4.2.1 | HGNC:7892 | -
adenine phosphoribosyltransferase | adenine + 5-O-phosphonato-alpha-D-ribofuranosyl diphosphate(5-) => AMP(2-) + diphosphate(3-) | cytoplasm | 2.4.2.7, 2.4.2.8 | HGNC:626 | -
5-nucleotidase (AMP) | AMP(2-) + water => adenosine + hydrogenphosphate | cytoplasm | 3.1.3.5 | HGNC:17144 or HGNC:17818 or HGNC:17820 or HGNC:8022 | -
adenosine kinase | adenosine + ATP(4-) => ADP(3-) + AMP(2-) + proton | cytoplasm | 2.7.1.20, 2.7.1.74 | HGNC:257 | -
purine-nucleoside phosphorylase (Inosine) | inosine + hydrogenphosphate <=> hypoxanthine + alpha-D-ribose 1-phosphate(2-) | cytoplasm | 2.4.2.1, 2.4.2.15 | HGNC:7892 | -
hypoxanthine phosphoribosyltransferase (Hypoxanthine) | hypoxanthine + 5-O-phosphonato-alpha-D-ribofuranosyl diphosphate(5-) => IMP(2-) + diphosphate(3-) | cytoplasm | 2.4.2.8 | HGNC:5157 | -
5-nucleotidase (IMP) | water + IMP(2-) => inosine + hydrogenphosphate | cytoplasm | 3.1.3.5, 3.1.3.99 | HGNC:17818 or HGNC:17820 or HGNC:8021 or HGNC:8022 | -
insosine kinase | ATP(4-) + inosine => ADP(3-) + proton + IMP(2-) | cytoplasm | 2.7.1.73 | - | -
pyrimidine-nucleoside phosphorylase (uracil) | hydrogenphosphate + uridine <=> alpha-D-ribose 1-phosphate(2-) + uracil | cytoplasm | 2.4.2.2, 2.4.2.3 | HGNC:12576 or HGNC:23061 | -
ribonucleoside-diphosphate reductase (GDP) | GDP(3-) + thioredoxin => dGDP(2-) + water + thioredoxin disulfide | cytoplasm | 1.17.4.1 | (HGNC:10451 and HGNC:10452) or HGNC:17296 | -
ribonucleoside-diphosphate reductase (CDP) | CDP(3-) + thioredoxin => dCDP(3-) + water + thioredoxin disulfide | cytoplasm | 1.17.4.1 | (HGNC:10451 and HGNC:10452) or HGNC:17296 | -
ADPribose diphosphatase | ADP-D-ribose(2-) + water => AMP(2-) + 2 proton + alpha-D-ribofuranose 5-phosphate | cytoplasm | 3.6.1.13 | HGNC:8052 | -
deoxyuridine kinase (ATP:Deoxyuridine) | ATP(4-) + 2'-deoxyuridine => ADP(3-) + dUMP(2-) + proton | cytoplasm | 2.7.1.145, 2.7.1.21 | HGNC:11830 or HGNC:11831 | -
nicotinate-nucleotide adenylyltransferase | ATP(4-) + proton + nicotinate D-ribonucleotide(2-) => deamido-NAD(+) + diphosphate(3-) | cytoplasm | 2.7.7.1, 2.7.7.18 | HGNC:16789 or HGNC:17877 or HGNC:20989 | -
5-nucleotidase (XMP) | water + 5'-xanthylate(2-) => hydrogenphosphate + xanthosine | cytoplasm | 3.1.3.5 | HGNC:17144 or HGNC:17818 or HGNC:17820 or HGNC:8021 or HGNC:8022 | -
5-nucleotidase (dCMP) | dCMP(2-) + water => 2'-deoxycytidine + hydrogenphosphate | cytoplasm | 3.1.3.5, 3.1.3.89 | HGNC:17144 or HGNC:17818 or HGNC:17820 or HGNC:4678 or HGNC:8021 | -
5-nucleotidase (dAMP) | dAMP(2-) + water => 2'-deoxyadenosine + hydrogenphosphate | cytoplasm | 3.1.3.5, 3.1.3.89 | HGNC:17144 or HGNC:17818 or HGNC:17820 or HGNC:8021 or HGNC:8022 | -
5-nucleotidase (dGMP) | dGMP(2-) + water => 2'-deoxyguanosine + hydrogenphosphate | cytoplasm | 3.1.3.5, 3.1.3.89 | HGNC:17144 or HGNC:17818 or HGNC:17820 or HGNC:8021 or HGNC:8022 | -
uridine kinase (ATP:Uridine) | ATP(4-) + uridine => ADP(3-) + proton + UMP(2-) | cytoplasm | 2.7.1.213, 2.7.1.48 | HGNC:12562 or HGNC:14859 or HGNC:15938 | -
ATPcytidine 5-phosphotransferase | ATP(4-) + cytidine => ADP(3-) + CMP(2-) + proton | cytoplasm | 2.7.1.213, 2.7.1.48 | HGNC:12562 or HGNC:14859 | -
5-nucleotidase (CMP) | CMP(2-) + water => cytidine + hydrogenphosphate | cytoplasm | 3.1.3.5, 3.1.3.91 | HGNC:17144 or HGNC:17818 or HGNC:17820 or HGNC:8021 or HGNC:8022 | -
5-nucleotidase (dTMP) | dTMP(2-) + water => hydrogenphosphate + thymidine | cytoplasm | 3.1.3.35, 3.1.3.5, 3.1.3.89 | HGNC:17144 or HGNC:17818 or HGNC:17820 or HGNC:8021 or HGNC:8022 | -
thymidine kinase (ATP:thymidine) | ATP(4-) + thymidine => ADP(3-) + dTMP(2-) + proton | cytoplasm | 2.7.1.145, 2.7.1.21 | HGNC:11830 or HGNC:11831 | -